# 2-Acyl-sn-glycero-3-phosphoglycerol (N-C18:0) metabolism (SMP0688195)

Organism: Mesorhizobium loti MAFF303099
Category: Metabolite Pathway / Metabolic
Propagated by homology from SMP0653541

## Description
The metabolism of 1-Acyl-sn-glycero-3-phosphoethanolamine compounds represents a tightly coordinated sequence of biosynthetic and degradative processes that connect lipid metabolism with central carbon pathways such as glycolysis. The pathway typically begins with the formation of glycerol 3-phosphate, generated through the NADPH-dependent reduction of dihydroxyacetone phosphate (DHAP) by glycerol-3-phosphate dehydrogenase, linking the lipid pathway to glycolytic intermediates. This glycerol 3-phosphate then serves as a foundational scaffold for phospholipid biosynthesis. In the first acylation step, glycerol-3-phosphate acyltransferase transfers an acyl group from a corresponding acyl-CoA (such as lauroyl-, myristoyl-, or palmitoyl-CoA) to the sn-1 position, producing a lysophosphatidic acid (LysoPA) species. A second acyl chain, typically unsaturated, is added at the sn-2 position by 1-acylglycerol-3-phosphate O-acyltransferase, forming a fully acylated phosphatidic acid (PA). This PA is then activated by CDP-diglyceride synthetase using cytidine triphosphate (CTP) to yield CDP-diacylglycerol (CDP-DG), a key intermediate in the biosynthesis of phospholipids. Through the action of phosphatidylserine synthase, L-serine is incorporated to form phosphatidylserine (PS), which is subsequently decarboxylated by phosphatidylserine decarboxylase to produce phosphatidylethanolamine (PE). This PE can then undergo N-acylation of its ethanolamine headgroup, catalyzed by phospholipase A1, which transfers an additional acyl group (often saturated) from an acyl-CoA to form 1-Acyl-sn-glycero-3-phosphoethanolamine (N-acyl-PE). At this point, the N-acyl-PE molecule may function as a membrane-associated signaling or structural lipid. However, it can also be routed back into central metabolism. Glycerophosphoryl diester phosphodiesterase hydrolyzes the compound to yield 1-acyl-sn-glycerol 3-phosphate, ethanolamine, and a proton. The liberated ethanolamine is further catabolized by ethanolamine ammonia-lyase, which converts it into acetaldehyde and ammonia. Acetaldehyde is then oxidized by acetaldehyde dehydrogenase in the presence of NAD⁺ and Coenzyme A to form acetyl-CoA, a core metabolic intermediate that feeds directly into the TCA cycle or glycolysis via the acetyl-CoA.